# Carbon metabolism - Alosa sapidissima (American shad)
KEGG pathway asad01200
Organism: Alosa sapidissima (American shad) (Eukaryotes > Animals > Fishes > other Teleostei)
Projected from a reference pathway through KEGG orthologs, so not all of it need apply to this organism.
Class: Pathway map

[Pentose phosphate pathway (Pentose phosphate cycle) (module M00004, complete in this genome)]
Step 1: beta-D-Glucose 6-phosphate => D-Glucono-1,5-lactone 6-phosphate. beta-D-Glucose 6-phosphate + NADP+ <=> D-Glucono-1,5-lactone 6-phosphate + NADPH + H+ (R02736, EC 1.1.1.363, 1.1.1.49). Catalysed by glucose-6-phosphate 1-dehydrogenase: 121713599, g6pd (121713665); hexose-6-phosphate dehydrogenase: h6pd (121707400). Alternatively: beta-D-Glucose 6-phosphate + NAD+ <=> D-Glucono-1,5-lactone 6-phosphate + NADH + H+ (R10907, EC 1.1.1.363). Catalysed by glucose-6-phosphate 1-dehydrogenase: 121713599, g6pd.
Step 2: D-Glucono-1,5-lactone 6-phosphate => 6-Phospho-D-gluconate. D-Glucono-1,5-lactone 6-phosphate + H2O <=> 6-Phospho-D-gluconate (R02035, EC 3.1.1.31). Catalysed by 6-phosphogluconolactonase: pgls (121705015); hexose-6-phosphate dehydrogenase: h6pd.
Step 3: 6-Phospho-D-gluconate => D-Ribulose 5-phosphate. 6-Phospho-D-gluconate + NADP+ <=> D-Ribulose 5-phosphate + CO2 + NADPH + H+ (R01528, EC 1.1.1.44). Catalysed by 6-phosphogluconate dehydrogenase: pgd (121712928). Alternatively: 6-Phospho-D-gluconate + NAD+ <=> D-Ribulose 5-phosphate + CO2 + NADH + H+ (R10221, EC 1.1.1.343). Catalysed by 6-phosphogluconate dehydrogenase: pgd.
Step 4: D-Ribulose 5-phosphate <=> D-Xylulose 5-phosphate (R01529, EC 5.1.3.1). Catalysed by ribulose-phosphate 3-epimerase: rpe (121694300).
Step 5: From the product of step 3: D-Ribulose 5-phosphate <=> D-Ribose 5-phosphate. D-Ribose 5-phosphate <=> D-Ribulose 5-phosphate (R01056, EC 5.3.1.6). Catalysed by ribose 5-phosphate isomerase A: rpia (121693198).
Step 6: D-Ribose 5-phosphate + D-Xylulose 5-phosphate <=> Sedoheptulose 7-phosphate + D-Glyceraldehyde 3-phosphate. Sedoheptulose 7-phosphate + D-Glyceraldehyde 3-phosphate <=> D-Ribose 5-phosphate + D-Xylulose 5-phosphate (R01641, EC 2.2.1.1). Catalysed by transketolase: 121706792, 121712777, tktb (121713212).
Step 7: Sedoheptulose 7-phosphate + D-Glyceraldehyde 3-phosphate <=> D-Erythrose 4-phosphate + D-Fructose 6-phosphate (R08575, EC 2.2.1.2). Catalysed by transaldolase: taldo1 (121681192).
Step 8: D-Erythrose 4-phosphate + D-Xylulose 5-phosphate <=> D-Fructose 6-phosphate + D-Glyceraldehyde 3-phosphate. D-Fructose 6-phosphate + D-Glyceraldehyde 3-phosphate <=> D-Erythrose 4-phosphate + D-Xylulose 5-phosphate (R01067, EC 2.2.1.1). Catalysed by transketolase: 121706792, 121712777, tktb.
Step 9: D-Fructose 6-phosphate <=> alpha-D-Glucose 6-phosphate. alpha-D-Glucose 6-phosphate <=> D-Fructose 6-phosphate (R13199, EC 5.3.1.9). Catalysed by glucose-6-phosphate isomerase: gpib (121681145).
Step 10: alpha-D-Glucose 6-phosphate <=> beta-D-Glucose 6-phosphate (R02739, EC 5.3.1.9). Catalysed by glucose-6-phosphate isomerase: gpib.

[Glycolysis (Embden-Meyerhof pathway), glucose => pyruvate (module M00001, complete in this genome)]
Step 1: alpha-D-Glucose => alpha-D-Glucose 6-phosphate. ATP + alpha-D-Glucose <=> ADP + alpha-D-Glucose 6-phosphate (R01786, EC 2.7.1.1, 2.7.1.2). Catalysed by hexokinase: hk1 (121685909), hkdc1 (121685910), 121708963, hk2 (121715382), 121718144; glucokinase: gck (121715864). Alternatively: alpha-D-Glucose + ADP <=> alpha-D-Glucose 6-phosphate + AMP (R09085, EC 2.7.1.147). Catalysed by ADP-dependent glucokinase: adpgk2 (121692858), adpgk (121723259).
Step 2: alpha-D-Glucose 6-phosphate <=> D-Fructose 6-phosphate. Reaction R13199 (gpib), as in step 9 of module M00004.
Step 3: D-Fructose 6-phosphate => D-Fructose 1,6-bisphosphate. ATP + D-Fructose 6-phosphate <=> ADP + D-Fructose 1,6-bisphosphate (R00756, EC 2.7.1.11). Catalysed by 6-phosphofructokinase 1: pfkpa (121688154), 121692948, pfklb (121698073), pfkla (121703994), pfkma (121713375).
Step 4: D-Fructose 1,6-bisphosphate <=> Glycerone phosphate + D-Glyceraldehyde 3-phosphate (R01068, EC 4.1.2.13). Catalysed by fructose-bisphosphate aldolase, class I: aldoca (121684620), aldob (121695041), aldoaa (121699560), aldoab (121705528).
Step 5: Glycerone phosphate <=> D-Glyceraldehyde 3-phosphate. D-Glyceraldehyde 3-phosphate <=> Glycerone phosphate (R01015, EC 5.3.1.1). Catalysed by triosephosphate isomerase (TIM): tpi1a (121696165), tpi1b (121720159).
Step 6: D-Glyceraldehyde 3-phosphate <=> 3-Phospho-D-glyceroyl phosphate. D-Glyceraldehyde 3-phosphate + Orthophosphate + NAD+ <=> 3-Phospho-D-glyceroyl phosphate + NADH + H+ (R01061, EC 1.2.1.12). Catalysed by glyceraldehyde 3-phosphate dehydrogenase (phosphorylating): 121695218, gapdh (121721319).
Step 7: 3-Phospho-D-glyceroyl phosphate <=> 3-Phospho-D-glycerate. ATP + 3-Phospho-D-glycerate <=> ADP + 3-Phospho-D-glyceroyl phosphate (R01512, EC 2.7.2.3). Catalysed by phosphoglycerate kinase: pgk1 (121709471).
Step 8: 3-Phospho-D-glycerate <=> 2-Phospho-D-glycerate. 2-Phospho-D-glycerate <=> 3-Phospho-D-glycerate (R01518, EC 5.4.2.11). Catalysed by 2,3-bisphosphoglycerate-dependent phosphoglycerate mutase: pgam2 (121680260), pgam1a (121685071), pgam1b (121718768).
Step 9: 2-Phospho-D-glycerate <=> Phosphoenolpyruvate. 2-Phospho-D-glycerate <=> Phosphoenolpyruvate + H2O (R00658, EC 4.2.1.11). Catalysed by enolase 1/2/3: eno3 (121689970), eno2 (121696154), eno1b (121707317), 121708410, eno1a (121712841), 121720777; enolase 4: eno4 (121685133).
Step 10: Phosphoenolpyruvate => Pyruvate. ATP + Pyruvate <=> ADP + Phosphoenolpyruvate (R00200, EC 2.7.1.40). Catalysed by pyruvate kinase: pkma (121681209), pklr (121720836), 121724443, 121724582.

[Citrate cycle (TCA cycle, Krebs cycle) (module M00009, complete in this genome)]
Step 1: Acetyl-CoA + Oxaloacetate <=> Citrate. Citrate + CoA <=> Acetyl-CoA + H2O + Oxaloacetate (R00351, EC 2.3.3.1). Catalysed by citrate synthase: 121705140, 121707416.
Step 2: Citrate => Isocitrate. Citrate <=> cis-Aconitate + H2O (R01325, EC 4.2.1.3). Catalysed by aconitate hydratase: aco1 (121689810), aco2 (121700583), 121706308. Then: Isocitrate <=> cis-Aconitate + H2O (R01900, EC 4.2.1.3). Catalysed by aconitate hydratase: aco1, aco2, 121706308. Alternatively: Citrate <=> Isocitrate (R01324, EC 4.2.1.3). Catalysed by aconitate hydratase: aco1, aco2, 121706308.
Step 3: Isocitrate => 2-Oxoglutarate. Isocitrate + NADP+ <=> Oxalosuccinate + NADPH + H+ (R01899, EC 1.1.1.42). Catalysed by isocitrate dehydrogenase: idh1 (121685633), idh2 (121724366). Then: Oxalosuccinate <=> 2-Oxoglutarate + CO2 (R00268, EC 1.1.1.42). Catalysed by isocitrate dehydrogenase: idh1, idh2. Alternatively: Isocitrate + NADP+ <=> 2-Oxoglutarate + CO2 + NADPH + H+ (R00267, EC 1.1.1.42). Catalysed by isocitrate dehydrogenase: idh1, idh2. Alternatively: Isocitrate + NAD+ <=> 2-Oxoglutarate + CO2 + NADH + H+ (R00709, EC 1.1.1.41). Catalysed by isocitrate dehydrogenase (NAD+): idh3b (121698613), 121713809, idh3g (121713812), idh3a (121723744).
Step 4: 2-Oxoglutarate + Enzyme N6-(lipoyl)lysine => [Dihydrolipoyllysine-residue succinyltransferase] S-succinyldihydrolipoyllysine. 2-Oxoglutarate + Thiamin diphosphate <=> 3-Carboxy-1-hydroxypropyl-ThPP + CO2 (R00621, EC 1.2.4.2). Catalysed by 2-oxoglutarate dehydrogenase E1 component: ogdhb (121679759), ogdhl (121685467), 121716056. Then: 3-Carboxy-1-hydroxypropyl-ThPP + Enzyme N6-(lipoyl)lysine <=> [Dihydrolipoyllysine-residue succinyltransferase] S-succinyldihydrolipoyllysine + Thiamin diphosphate (R03316, EC 1.2.4.2). Catalysed by 2-oxoglutarate dehydrogenase E1 component: ogdhb, ogdhl, 121716056. Alternatively: 2-Oxoglutarate + Enzyme N6-(lipoyl)lysine <=> [Dihydrolipoyllysine-residue succinyltransferase] S-succinyldihydrolipoyllysine + CO2 (R01700, EC 1.2.4.2). Catalysed by 2-oxoglutarate dehydrogenase E1 component: ogdhb, ogdhl, 121716056.
Step 5: [Dihydrolipoyllysine-residue succinyltransferase] S-succinyldihydrolipoyllysine => Succinyl-CoA + Enzyme N6-(dihydrolipoyl)lysine. Succinyl-CoA + Enzyme N6-(dihydrolipoyl)lysine <=> CoA + [Dihydrolipoyllysine-residue succinyltransferase] S-succinyldihydrolipoyllysine (R02570, EC 2.3.1.61). Catalysed by 2-oxoglutarate dehydrogenase E2 component (dihydrolipoamide succinyltransferase): dlst (121710962).
Step 6: Enzyme N6-(dihydrolipoyl)lysine => Enzyme N6-(lipoyl)lysine. Enzyme N6-(dihydrolipoyl)lysine + NAD+ <=> Enzyme N6-(lipoyl)lysine + NADH + H+ (R07618, EC 1.8.1.4). Catalysed by dihydrolipoyl dehydrogenase: 121697577, dldh (121723917).
Step 7: Succinyl-CoA <=> Succinate. GTP + Succinate + CoA <=> GDP + Orthophosphate + Succinyl-CoA (R00432, EC 6.2.1.4). Catalysed by succinyl-CoA synthetase alpha subunit: suclg1 (121706598); succinyl-CoA synthetase beta subunit: sucla2 (121698539), suclg2 (121706705). Alternatively: ITP + Succinate + CoA <=> IDP + Orthophosphate + Succinyl-CoA (R00727, EC 6.2.1.4). Catalysed by succinyl-CoA synthetase alpha subunit: suclg1; succinyl-CoA synthetase beta subunit: sucla2, suclg2.
Step 8: Succinate <=> Fumarate. Quinone + Succinate <=> Hydroquinone + Fumarate (R02164, EC 1.3.5.1). Catalysed by succinate dehydrogenase (ubiquinone) flavoprotein subunit: sdha (121695565), 121720182; succinate dehydrogenase (ubiquinone) iron-sulfur subunit: sdhb (121707234), 121713365; succinate dehydrogenase (ubiquinone) cytochrome b560 subunit: sdhc (121693526); succinate dehydrogenase (ubiquinone) membrane anchor subunit: sdhdb (121688711), sdhda (121708888).
Step 9: Fumarate <=> (S)-Malate. (S)-Malate <=> Fumarate + H2O (R01082, EC 4.2.1.2). Catalysed by fumarate hydratase, class II: fh (121699991).
Step 10: (S)-Malate <=> Oxaloacetate. (S)-Malate + NAD+ <=> Oxaloacetate + NADH + H+ (R00342, EC 1.1.1.37). Catalysed by malate dehydrogenase: mdh1ab (121684947), mdh1aa (121718627); malate dehydrogenase: mdh2 (121709071).

[Glycine cleavage system (module M00621, complete in this genome)]
Step 1: Glycine + Lipoylprotein <=> [Protein]-S8-aminomethyldihydrolipoyllysine + CO2 (R03425, EC 1.4.4.2). Catalysed by glycine cleavage system P protein (glycine dehydrogenase): gldc (121715545).
Step 2: [Protein]-S8-aminomethyldihydrolipoyllysine + Tetrahydrofolate <=> Dihydrolipoylprotein + 5,10-Methylenetetrahydrofolate + Ammonia (R04125, EC 2.1.2.10). Catalysed by glycine cleavage system T protein (aminomethyltransferase): amt (121713868).
Step 3: Dihydrolipoylprotein => Lipoylprotein. Dihydrolipoylprotein + NAD+ <=> Lipoylprotein + NADH + H+ (R03815, EC 1.8.1.4). Catalysed by dihydrolipoyl dehydrogenase: 121697577, dldh.
Step 4: From the substrate of step 2: Glycine + Tetrahydrofolate => Ammonia + 5,10-Methylenetetrahydrofolate. Glycine + Tetrahydrofolate + NAD+ <=> 5,10-Methylenetetrahydrofolate + Ammonia + CO2 + NADH + H+ (R01221, EC 1.4.1.27). Catalysed by glycine cleavage system P protein (glycine dehydrogenase): gldc; dihydrolipoyl dehydrogenase: 121697577, dldh; glycine cleavage system T protein (aminomethyltransferase): amt; glycine cleavage system H protein: gcshb (121682253), gcsha (121723315).

[Serine biosynthesis, glycerate-3P => serine (module M00020, complete in this genome)]
Step 1: 3-Phospho-D-glycerate => 3-Phosphonooxypyruvate. 3-Phospho-D-glycerate + NAD+ <=> 3-Phosphonooxypyruvate + NADH + H+ (R01513, EC 1.1.1.95). Catalysed by D-3-phosphoglycerate dehydrogenase / 2-oxoglutarate reductase: phgdh (121696033).
Step 2: 3-Phosphonooxypyruvate => O-Phospho-L-serine. O-Phospho-L-serine + 2-Oxoglutarate <=> 3-Phosphonooxypyruvate + L-Glutamate (R04173, EC 2.6.1.52). Catalysed by phosphoserine aminotransferase: psat1 (121715264).
Step 3: O-Phospho-L-serine => L-Serine. O-Phospho-L-serine + H2O <=> L-Serine + Orthophosphate (R00582, EC 3.1.3.3). Catalysed by phosphoserine phosphatase: psph (121683694).

[Propanoyl-CoA metabolism, propanoyl-CoA => succinyl-CoA (module M00741, complete in this genome)]
Step 1: Propanoyl-CoA => (S)-Methylmalonyl-CoA. ATP + Propanoyl-CoA + HCO3- <=> ADP + Orthophosphate + (S)-Methylmalonyl-CoA (R01859, EC 6.4.1.3). Catalysed by propionyl-CoA carboxylase alpha subunit: pcca (121698789); propionyl-CoA carboxylase beta subunit: pccb (121711218).
Step 2: (S)-Methylmalonyl-CoA => (R)-Methylmalonyl-CoA. (R)-Methylmalonyl-CoA <=> (S)-Methylmalonyl-CoA (R02765, EC 5.1.99.1). Catalysed by methylmalonyl-CoA/ethylmalonyl-CoA epimerase: mcee (121693877).
Step 3: (R)-Methylmalonyl-CoA <=> Succinyl-CoA (R00833, EC 5.4.99.2). Catalysed by methylmalonyl-CoA mutase: mmut (121712160).

[Reductive pentose phosphate cycle (Calvin cycle) (module M00165, partly present)]
Step 1: CO2 + D-Ribulose 1,5-bisphosphate => 3-Phospho-D-glycerate. Reaction R00024. No gene is listed for this step.
Step 2: 3-Phospho-D-glycerate <=> 3-Phospho-D-glyceroyl phosphate. Reaction R01512 (pgk1), as in step 7 of module M00001.
Step 3: 3-Phospho-D-glyceroyl phosphate <=> D-Glyceraldehyde 3-phosphate. Reaction R01061 (121695218, gapdh), as in step 6 of module M00001.
Step 4: D-Glyceraldehyde 3-phosphate <=> Glycerone phosphate. Reaction R01015 (tpi1a, tpi1b), as in step 5 of module M00001.
Step 5: D-Glyceraldehyde 3-phosphate + Glycerone phosphate <=> D-Fructose 1,6-bisphosphate. Reaction R01068 (aldoca, aldob, aldoaa, aldoab), as in step 4 of module M00001.
Step 6: D-Fructose 1,6-bisphosphate => D-Fructose 6-phosphate. D-Fructose 1,6-bisphosphate + H2O <=> D-Fructose 6-phosphate + Orthophosphate (R00762, EC 3.1.3.11). Catalysed by fructose-1,6-bisphosphatase I: 121680065, fbp2 (121715304), fbp1a (121715914).
Step 7: D-Fructose 6-phosphate + D-Glyceraldehyde 3-phosphate <=> D-Erythrose 4-phosphate + D-Xylulose 5-phosphate. Reaction R01067 (121706792, 121712777, tktb), as in step 8 of module M00004.
Step 8: D-Erythrose 4-phosphate + Glycerone phosphate => Sedoheptulose 1,7-bisphosphate. Sedoheptulose 1,7-bisphosphate <=> Glycerone phosphate + D-Erythrose 4-phosphate (R01829, EC 4.1.2.13). Catalysed by fructose-bisphosphate aldolase, class I: aldoca, aldob, aldoaa, aldoab.
Step 9: From the product of step 7: D-Erythrose 4-phosphate + D-Fructose 6-phosphate <=> Sedoheptulose 7-phosphate + D-Glyceraldehyde 3-phosphate. Reaction R08575 (taldo1), as in step 7 of module M00004.
Step 10: From the product of step 8: Sedoheptulose 1,7-bisphosphate => Sedoheptulose 7-phosphate. Reaction R01845. No gene is listed for this step.
Step 11: Sedoheptulose 7-phosphate + D-Glyceraldehyde 3-phosphate <=> D-Ribose 5-phosphate + D-Xylulose 5-phosphate. Reaction R01641 (121706792, 121712777, tktb), as in step 6 of module M00004.
Step 12: D-Ribose 5-phosphate <=> D-Ribulose 5-phosphate. Reaction R01056 (rpia), as in step 5 of module M00004.
Step 13: From the product of step 11: D-Xylulose 5-phosphate <=> D-Ribulose 5-phosphate. Reaction R01529 (rpe), as in step 4 of module M00004.
Step 14: D-Ribulose 5-phosphate => D-Ribulose 1,5-bisphosphate. Reaction R01523. No gene is listed for this step.

[Photorespiration (module M00532, partly present)]
Step 1: D-Ribulose 1,5-bisphosphate => 2-Phosphoglycolate + 3-Phospho-D-glycerate. Reaction R03140. No gene is listed for this step.
Step 2: 2-Phosphoglycolate => Glycolate. 2-Phosphoglycolate + H2O <=> Glycolate + Orthophosphate (R01334, EC 3.1.3.18). Catalysed by phosphoglycolate phosphatase: pgp (121700069).
Step 3: Glycolate + Oxygen <=> Glyoxylate + Hydrogen peroxide (R00475, EC 1.1.3.15). Catalysed by (S)-2-hydroxy-acid oxidase: hao1 (121692853), hao2 (121704018).
Step 4: Hydrogen peroxide => Oxygen. 2 Hydrogen peroxide <=> Oxygen + 2 H2O (R00009, EC 1.11.1.6). Catalysed by catalase: cat (121723421).
Step 5: From the product of step 3: Glyoxylate + L-Glutamate => 2-Oxoglutarate + Glycine. Glycine + 2-Oxoglutarate <=> Glyoxylate + L-Glutamate (R00372, EC 2.6.1.44). Catalysed by alanine-glyoxylate transaminase / (R)-3-amino-2-methylpropionate-pyruvate transaminase: agxt2 (121679967); alanine-glyoxylate transaminase / serine-glyoxylate transaminase / serine-pyruvate transaminase: agxta (121678467), agxtb (121712360).
- Alternative to step 5: Glyoxylate => Glycine. L-Alanine + Glyoxylate <=> Pyruvate + Glycine (R00369, EC 2.6.1.44). Catalysed by alanine-glyoxylate transaminase / (R)-3-amino-2-methylpropionate-pyruvate transaminase: agxt2; alanine-glyoxylate transaminase / serine-glyoxylate transaminase / serine-pyruvate transaminase: agxta, agxtb.
Step 6: Glycine => L-Serine. 5,10-Methylenetetrahydrofolate + Glycine + H2O <=> Tetrahydrofolate + L-Serine (R00945, EC 2.1.2.1). Catalysed by glycine hydroxymethyltransferase: shmt1 (121704614), shmt2 (121706822).
Step 7: L-Serine + Glyoxylate <=> Hydroxypyruvate + Glycine (R00588, EC 2.6.1.45). Catalysed by alanine-glyoxylate transaminase / serine-glyoxylate transaminase / serine-pyruvate transaminase: agxta, agxtb.
Step 8: Hydroxypyruvate => D-Glycerate. Reaction R01388 or R01392. No gene is listed for this step.
Step 9: D-Glycerate => 3-Phospho-D-glycerate. Reaction R01514. No gene is listed for this step.
Step 10: From the product of step 7: Glycine => Ammonia. Reaction R01221 (gldc, 121697577, dldh, amt, gcshb, gcsha), as in step 4 of module M00621.

[Malonate semialdehyde pathway, propanoyl-CoA => acetyl-CoA (module M00013, partly present)]
Step 1: Propanoyl-CoA => Propenoyl-CoA. Electron-transferring flavoprotein + Propanoyl-CoA <=> Reduced electron-transferring flavoprotein + Propenoyl-CoA (R04432, EC 1.3.8.1). Catalysed by butyryl-CoA dehydrogenase: acads (121680548). Alternatively: Propanoyl-CoA + Oxygen <=> Propenoyl-CoA + Hydrogen peroxide (R12356, EC 1.3.3.6). Catalysed by acyl-CoA oxidase: acox3 (121690057), acox1 (121718162).
Step 2: Propenoyl-CoA => 3-Hydroxypropionyl-CoA. 3-Hydroxypropionyl-CoA <=> Propenoyl-CoA + H2O (R03045, EC 4.2.1.17). Catalysed by enoyl-CoA hydratase: echs1 (121685676).
Step 3: 3-Hydroxypropionyl-CoA => 3-Hydroxypropanoate. 3-Hydroxypropanoate + CoA <=> 3-Hydroxypropionyl-CoA + H2O (R03158, EC 3.1.2.4). Catalysed by 3-hydroxyisobutyryl-CoA hydrolase: hibch (121699059).
Step 4: 3-Hydroxypropanoate => 3-Oxopropanoate. Reaction R01608. No gene is listed for this step.
Step 5: 3-Oxopropanoate => Acetyl-CoA. 3-Oxopropanoate + CoA + NAD+ <=> Acetyl-CoA + CO2 + NADH + H+ (R00705, EC 1.2.1.18, 1.2.1.27). Catalysed by malonate-semialdehyde dehydrogenase (acetylating) / methylmalonate-semialdehyde dehydrogenase: aldh6a1 (121711291). Alternatively: 3-Oxopropanoate + CoA + NADP+ <=> Acetyl-CoA + CO2 + NADPH + H+ (R00706, EC 1.2.1.18). Catalysed by malonate-semialdehyde dehydrogenase (acetylating) / methylmalonate-semialdehyde dehydrogenase: aldh6a1.

[C4-dicarboxylic acid cycle, NAD - malic enzyme type (module M00171, partly present)]
Step 1: Phosphoenolpyruvate => Oxaloacetate. Reaction R00345. No gene is listed for this step.
Step 2: Oxaloacetate <=> L-Aspartate. L-Aspartate + 2-Oxoglutarate <=> Oxaloacetate + L-Glutamate (R00355, EC 2.6.1.1). Catalysed by aspartate aminotransferase, cytoplasmic: got1 (121685647), got1l1 (121716028); aspartate aminotransferase, mitochondrial: got2b (121694138), got2a (121724290).
Step 3: L-Aspartate <=> Oxaloacetate. Reaction R00355 (got1, got1l1, got2b, got2a), as in step 2 of module M00171.
Step 4: Oxaloacetate <=> (S)-Malate. Reaction R00342 (mdh1ab, mdh1aa, mdh2), as in step 10 of module M00009.
Step 5: (S)-Malate <=> Pyruvate. (S)-Malate + NAD+ <=> Pyruvate + CO2 + NADH + H+ (R00214, EC 1.1.1.38). Catalysed by malate dehydrogenase (oxaloacetate-decarboxylating): me2 (121715014).
Step 6: Pyruvate <=> L-Alanine. L-Alanine + 2-Oxoglutarate <=> Pyruvate + L-Glutamate (R00258, EC 2.6.1.2). Catalysed by alanine transaminase: gpt (121678470), gpt2 (121681146), si:ch211-217a12.1 (121688486), 121713701, 121724814.
Step 7: L-Alanine <=> Pyruvate. Reaction R00258 (gpt, gpt2, si:ch211-217a12.1, 121713701, 121724814), as in step 6 of module M00171.
Step 8: Pyruvate => Phosphoenolpyruvate. Reaction R00206. No gene is listed for this step.

[Further reactions]
- Crotonoyl-CoA <=> (S)-3-Hydroxybutanoyl-CoA. (S)-3-Hydroxybutanoyl-CoA <=> Crotonoyl-CoA + H2O (R03026, EC 4.2.1.17). Catalysed by enoyl-CoA hydratase: echs1.
- Acetoacetyl-CoA <=> Acetyl-CoA. 2 Acetyl-CoA <=> CoA + Acetoacetyl-CoA (R00238, EC 2.3.1.9). Catalysed by acetyl-CoA C-acetyltransferase: acat1 (121708591), acat2 (121711489).
- (2S)-Ethylmalonyl-CoA <=> (2R)-Ethylmalonyl-CoA (R09979, EC 5.1.99.1). Catalysed by methylmalonyl-CoA/ethylmalonyl-CoA epimerase: mcee.
- Pyruvate => Oxaloacetate. ATP + Pyruvate + HCO3- <=> ADP + Orthophosphate + Oxaloacetate (R00344, EC 6.4.1.1). Catalysed by pyruvate carboxylase: pcxb (121690207).
- D-Glycerate => 2-Phospho-D-glycerate. D-Glycerate + ATP <=> 2-Phospho-D-glycerate + ADP (R08572, EC 2.7.1.165). Catalysed by glycerate 2-kinase: glyctk (121707026).
- Acetate => Acetyl-CoA. ATP + Acetate + CoA <=> AMP + Diphosphate + Acetyl-CoA (R00235, EC 6.2.1.1). Catalysed by acetyl-CoA synthetase: acss1 (121685005), acss2 (121713450), acss2l (121721373).
- Glycerone => Glycerone phosphate. ATP + Glycerone <=> ADP + Glycerone phosphate (R01011, EC 2.7.1.29). Catalysed by triose/dihydroxyacetone kinase / FAD-AMP lyase (cyclizing): tkfc (121690455).
- (S)-Malate <=> Pyruvate + CO2. (S)-Malate + NADP+ <=> Pyruvate + CO2 + NADPH + H+ (R00216, EC 1.1.1.40). Catalysed by malate dehydrogenase (oxaloacetate-decarboxylating)(NADP+): me3 (121689633), me1 (121720428).
- D-Ribose 5-phosphate <=> 5-Phospho-alpha-D-ribose 1-diphosphate. ATP + D-Ribose 5-phosphate <=> AMP + 5-Phospho-alpha-D-ribose 1-diphosphate (R01049, EC 2.7.6.1). Catalysed by ribose-phosphate pyrophosphokinase: 121694819, 121697229, prps1a (121708791).
- 2-Oxoglutarate <=> L-Glutamate. L-Glutamate + NADP+ + H2O <=> 2-Oxoglutarate + Ammonia + NADPH + H+ (R00248, EC 1.4.1.3). Catalysed by glutamate dehydrogenase (NAD(P)+): glud1a (121684826), glud1b (121697342).
- Pyruvate => Acetyl-CoA. Pyruvate + CoA + NAD+ <=> Acetyl-CoA + CO2 + NADH + H+ (R00209, EC 1.2.1.104). Catalysed by pyruvate dehydrogenase E1 component subunit alpha: pdha1b (121688747), pdha1a (121708773); pyruvate dehydrogenase E1 component subunit beta: pdhb (121707611); dihydrolipoyl dehydrogenase: 121697577, dldh; pyruvate dehydrogenase E2 component (dihydrolipoyllysine-residue acetyltransferase): 121688100, 121708563.
- Butanoyl-CoA => Crotonoyl-CoA. Butanoyl-CoA + FAD <=> FADH2 + Crotonoyl-CoA (R01175, EC 1.3.3.6, 1.3.8.1). Catalysed by acyl-CoA oxidase: acox3, acox1; butyryl-CoA dehydrogenase: acads.
- 2-Oxoglutarate => Succinyl-CoA. 2-Oxoglutarate + CoA + NAD+ <=> Succinyl-CoA + CO2 + NADH + H+ (R08549, EC 1.2.1.105). Catalysed by 2-oxoglutarate dehydrogenase E1 component: ogdhb, ogdhl, 121716056; dihydrolipoyl dehydrogenase: 121697577, dldh; 2-oxoglutarate dehydrogenase E2 component (dihydrolipoamide succinyltransferase): dlst.
- alpha-D-Glucose 6-phosphate <=> beta-D-Fructose 6-phosphate (R02740, EC 5.3.1.9). Catalysed by glucose-6-phosphate isomerase: gpib.
- L-Serine => Ammonia + Pyruvate. L-Serine <=> Pyruvate + Ammonia (R00220, EC 4.3.1.17, 4.3.1.19). Catalysed by threonine dehydratase: 121685480; L-serine/L-threonine ammonia-lyase: 121690463, sdsl (121693196).
- Ammonia => Carbamoyl phosphate. 2 ATP + Ammonia + CO2 + H2O <=> 2 ADP + Orthophosphate + Carbamoyl phosphate (R00149, EC 6.3.4.16). Catalysed by carbamoyl-phosphate synthase (ammonia): cps1 (121687233).
- Formaldehyde => Formate. S-Formylglutathione + H2O <=> Formate + Glutathione (R00527, EC 3.1.2.12). Catalysed by S-formylglutathione hydrolase: esd (121703892).
- Formaldehyde => Formate. S-(Hydroxymethyl)glutathione + NAD+ <=> S-Formylglutathione + NADH + H+ (R06983, EC 1.1.1.284). Catalysed by S-(hydroxymethyl)glutathione dehydrogenase / alcohol dehydrogenase: 121681166, 121681167, 121682030, 121698141.
- D-Glucono-1,5-lactone => D-Gluconic acid. D-Glucono-1,5-lactone + H2O <=> D-Gluconic acid (R01519, EC 3.1.1.17). Catalysed by gluconolactonase: rgn (121698897).

[Modules complete in this genome]
- Serine biosynthesis, glycerate-3P => serine (M00020)
- Citrate cycle, first carbon oxidation, oxaloacetate => 2-oxoglutarate (M00010)
- Citrate cycle, second carbon oxidation, 2-oxoglutarate => oxaloacetate (M00011)
- Glycolysis, core module involving three-carbon compounds (M00002)
- Pentose phosphate pathway (Pentose phosphate cycle) (M00004)
- PRPP biosynthesis, ribose-5P => PRPP (M00005)
- Pentose phosphate pathway, oxidative phase, glucose-6P => ribulose-5P (M00006)
- Glycolysis (Embden-Meyerhof pathway), glucose => pyruvate (M00001)
- Pentose phosphate pathway, non-oxidative phase, fructose-6P => ribose-5P (M00007)
- Citrate cycle (TCA cycle, Krebs cycle) (M00009)
- Propanoyl-CoA metabolism, propanoyl-CoA => succinyl-CoA (M00741)
- Glycine cleavage system (M00621)
- Pyruvate oxidation, pyruvate => acetyl-CoA (M00307)
